1952106.0 (lanl/friendlyNets): Amino sugar and nucleotide sugar metabolism
Organism: Lachnospiraceae bacterium UBA5899
12 reactions and 13 genes.
The model file names no subsystems; reactions are grouped by the subsystem or pathway that their identifiers have in BiGG, VMH, KEGG or MetaCyc, so a group may be only a fragment of its pathway.

reaction | equation | compartment | EC | gene rule | PMID
rxn01750_c0: CDPglucose 4,6-hydro-lyase | CDP-glucose → CDP-4-dehydro-6-deoxy-D-glucose + H2O | cytosol | 4.2.1.45 | MCX4268742.1 | -
rxn00827_c0: CTP:N-acetylneuraminate cytidylyltransferase | Neu5Ac + CTP → CMP-N-acetylneuraminate + PPi + H+ | cytosol | 2.7.7.43 | MCX4268724.1 | -
rxn01484_c0: N-Acetyl-D-glucosamine-6-phosphate amidohydrolase | N-Acetyl-D-glucosamine 6-phosphate + H2O ⇌ Acetate + D-Glucosamine phosphate | cytosol | 3.5.1.25 | MCX4269885.1 | -
rxn00552_c0: D-glucosamine-6-phosphate aminohydrolase (ketol isomerizing) | H2O + D-Glucosamine phosphate → NH3 + D-fructose-6-phosphate | cytosol | 3.5.99.6 | MCX4269883.1 or MCX4268123.1 | -
rxn01485_c0: D-Glucosamine 1-phosphate 1,6-phosphomutase | D-Glucosamine1-phosphate ⇌ D-Glucosamine phosphate | cytosol | 5.4.2.10 | MCX4269786.1 or MCX4268759.1 or MCX4268646.1 | -
rxn02285_c0: UDP-N-acetylmuramate:NADP+ oxidoreductase | NADP + UDP-MurNAc ⇌ UDP-N-acetylglucosamine enolpyruvate + NADPH + H+ | cytosol | 1.1.1.158, 1.3.1.98 | MCX4269657.1 | -
rxn03638_c0: Acetyl-CoA:D-glucosamine-1-phosphate N-acetyltransferase | D-Glucosamine1-phosphate + Acetyl-CoA → N-Acetyl-D-glucosamine1-phosphate + CoA + H+ | cytosol | 2.3.1.157 | MCX4270410.1 | -
rxn00293_c0: UTP:N-acetyl-alpha-D-glucosamine-1-phosphate uridylyltransferase | UTP + N-Acetyl-D-glucosamine1-phosphate → PPi + UDP-N-acetylglucosamine | cytosol | 2.7.7.23 | MCX4270410.1 or MCX4268229.1 | -
rxn00461_c0: Phosphoenolpyruvate:UDP-N-acetyl-D-glucosamine 1-carboxyvinyl-transferase | UDP-N-acetylglucosamine + Phosphoenolpyruvate → Phosphate + UDP-N-acetylglucosamine enolpyruvate | cytosol | 2.5.1.7 | MCX4267943.1 | -
rxn00295_c0: UDP-N-acetyl-D-glucosamine 4-epimerase | UDP-N-acetylglucosamine → UDP-N-acetyl-D-galactosamine | cytosol | 5.1.3.2, 5.1.3.7 | - | -
rxn00297_c0: UDP-N-acetyl-D-glucosamine 2-epimerase | UDP-N-acetylglucosamine → UDP-N-acetyl-D-mannosamine | cytosol | 5.1.3.14 | - | -
rxn00897_c0: N-acetyl-D-glucosamine 2-epimerase | N-Acetyl-D-glucosamine ⇌ N-Acetyl-D-mannosamine | cytosol | 2.7.1.59, 5.1.3.8 | MCX4269791.1 | -